AGORA2 Clostridium botulinum CB11 1 1: Nucleotide salvage pathway
Organism: Clostridium botulinum CB11 1 1
4 reactions and 7 genes.

- Adenine + 5-Phospho-alpha-D-ribose 1-diphosphate => AMP + Diphosphate in the cytosol. Adenine Phosphoribosyltransferase (EC 2.4.2.7, 2.4.2.8), encoded by WP_003373638.1 or H350_RS0101185.
- Guanine + 5-Phospho-alpha-D-ribose 1-diphosphate => GMP + Diphosphate in the cytosol. Guanine Phosphoribosyltransferase (EC 2.4.2.22, 2.4.2.7, 2.4.2.8), encoded by H350_RS0117655 or H350_RS0115015.
- Hypoxanthine + 5-Phospho-alpha-D-ribose 1-diphosphate => IMP + Diphosphate in the cytosol. Hypoxanthine Phosphoribosyltransferase (Hypoxanthine) (EC 2.4.2.8), encoded by H350_RS0117655 or H350_RS0115015.
- 5-Phospho-alpha-D-ribose 1-diphosphate + uracil => Diphosphate + UMP in the cytosol. uracil phosphoribosyltransferase (EC 2.4.2.9), encoded by (WP_003372223.1 or H350_RS0105660 or H350_RS0103205) and H350_RS0103205.